Path2Models BMID000000141603: Vitamin B6 metabolism
Organism: Riesia pediculicola (strain USDA)
7 reactions and 9 genes.
The model assigns no subsystems; reactions are grouped by the KEGG pathway of their KEGG reaction, so a group may be only a fragment of its pathway. Arrows are two-way because the pipeline did not curate directions.

1. pyridoxine 5'-phosphate synthase (MNXR8716_i), EC 2.6.99.2
   H(+) + 2 H2O + pyridoxine 5'-phosphate(2-) + phosphate ⇌ 3-ammonio-2-oxopropyl phosphate(1-) + 1-deoxy-D-xylulose 5-phosphate(2-)  (intracellular)
   Genes: RIEPE_0325 or MetaCyc_GH7A_318_MONOMER

2. R07406 (MNXR60406_i), EC 1.1.1.262
   2 H(+) + (2S)-2-amino-3-oxo-4-(phosphonatooxy)butanoate ⇌ 3-ammonio-2-oxopropyl phosphate(1-) + CO(2)  (intracellular)

3. Pyridoxine 5-phosphate:oxygen oxidoreductase (MNXR4138_i), EC 1.4.3.5
   dioxygen + pyridoxine 5'-phosphate(2-) ⇌ pyridoxal 5'-phosphate + hydrogen peroxide  (intracellular)

4. NAD-dependent threonine 4-phosphate dehydrogenase (MNXR56517_i), EC 1.1.1.262
   2 H(+) + NADH(2-) + (2S)-2-amino-3-oxo-4-(phosphonatooxy)butanoate ⇌ 4-(phosphonooxy)-L-threonine + NAD(+)  (intracellular)
   Genes: RIEPE_0374 or MetaCyc_GH7A_366_MONOMER

5. 4-phospho-D-erythronate:NAD+ 2-oxidoreductase (MNXR4160_i), EC 1.1.1.290
   H(+) + NADH(2-) + (R)-3-hydroxy-2-oxo-4-(phosphonatoooxy)butanoate ⇌ 4-O-phosphonato-D-erythronate(3-) + NAD(+)  (intracellular)
   Genes: RIEPE_0503 or MetaCyc_GH7A_494_MONOMER

6. D-erythrose 4-phosphate:NAD+ oxidoreductase (MNXR1822_i), EC 1.2.1.72
   H2O + D-erythrose 4-phosphate(2-) + NAD(+) ⇌ 2 H(+) + NADH(2-) + 4-O-phosphonato-D-erythronate(3-)  (intracellular)
   Genes: MetaCyc_GH7A_121_MONOMER

7. O-Phospho-4-hydroxy-L-threonine:2-oxoglutarate aminotransferase (MNXR32039_i), EC 2.6.1.52
   2-oxoglutarate + 4-(phosphonooxy)-L-threonine ⇌ (R)-3-hydroxy-2-oxo-4-(phosphonatoooxy)butanoate + L-glutamate  (intracellular)
   Genes: RIEPE_0192 or MetaCyc_GH7A_186_MONOMER